Folate Metabolism in an organism or community that the file does not name
Subsystem of 644 (emmaatlls/git_repository_emma), a genome-scale metabolic model of an organism or community that the file does not name. It holds 14 reactions and 17 genes.
The model file names no subsystems; reactions are grouped by the subsystem or pathway that their identifiers have in BiGG, VMH, KEGG or MetaCyc, so a group may be only a fragment of its pathway.

- 2-Amino-4-hydroxy-6-(erythro-1,2,3-trihydroxypropyl)dihydropteridine triphosphate + 3 H2O => Dihydroneopterin + 2 H+ + 3 Phosphate in the cytosol. Alkaline phosphatase  Dihydroneopterin (EC 3.1.3.1), encoded by JMCDPC_02273.
- Glycolaldehyde + H2O + NAD+ => Glycolate + 2 H+ + NADH in the cytosol. Glycolaldehyde dehydrogenase (EC 1.2.1.21), encoded by JMCDPC_01442 or JMCDPC_02430 or JMCDPC_03779.
- 2 Amino 4 hydroxy 6 hydroxymethyl 7 8 dihydropteridine + ATP => 2 Amino 4 hydroxy 6 hydroxymethyl 7 8 dihydropteridine diphosphate + AMP + H+ in the cytosol. 2-amino-4-hydroxy-6-hydroxymethyldihydropteridine diphosphokinase, encoded by JMCDPC_01652.
- 2 Amino 4 hydroxy 6 hydroxymethyl 7 8 dihydropteridine diphosphate + 4-Aminobenzoate => Dihydropteroate + Diphosphate in the cytosol. Dihydropteroate synthase (EC 2.5.1.15), encoded by JMCDPC_02380.
- 5-Formyltetrahydrofolate + H+ => H2O + 5,10-Methenyltetrahydrofolate in the cytosol. Aminomethyltransferase (EC 2.1.2.10), encoded by JMCDPC_02677.
- H2O + 5,10-Methenyltetrahydrofolate <=> 10-Formyltetrahydrofolate + H+ in the cytosol. Methenyltetrahydrofolate cyclohydrolase (EC 1.5.1.15, 3.5.4.9), encoded by JMCDPC_02812.
- 10-Formyltetrahydrofolate + H2O => Formate + H+ + 5,6,7,8-Tetrahydrofolate in the cytosol. Formyltetrahydrofolate deformylase (EC 3.5.1.10), encoded by JMCDPC_00847.
- Glycine + NAD+ + 5,6,7,8-Tetrahydrofolate => CO2 + 5,10-Methylenetetrahydrofolate + NADH + Ammonium in the cytosol. Glycine Cleavage System (EC 1.4.4.2, 1.8.1.4, 2.1.2.10), encoded by JMCDPC_02817 or (JMCDPC_02676 and JMCDPC_02817) or (JMCDPC_02675 and JMCDPC_02676 and JMCDPC_02817) or (JMCDPC_02675 and JMCDPC_02676 and JMCDPC_03221) or (JMCDPC_02675 and JMCDPC_02676 and JMCDPC_02677 and JMCDPC_03221).
- 5,10-Methylenetetrahydrofolate + NADP+ <=> 5,10-Methenyltetrahydrofolate + NADPH in the cytosol. Methylenetetrahydrofolate dehydrogenase (NADP) (EC 1.5.1.5), encoded by JMCDPC_02812.
- H2O + 5,10-Methenyltetrahydrofolate => 5-Formyltetrahydrofolate + H+ in the cytosol. Tetrahydrofolate aminomethyltransferase (EC 2.1.2.10), encoded by JMCDPC_02344.
- 5-Formyltetrahydrofolate + ATP => ADP + 5,10-Methenyltetrahydrofolate + Phosphate in the cytosol. 5 formethyltetrahydrofolate cyclo ligase (EC 6.3.3.2), encoded by JMCDPC_01070.
- 5,10-Methylenetetrahydrofolate + NAD+ => 5,10-Methenyltetrahydrofolate + NADH in the cytosol. Methylenetetrahydrofolate dehydrogenase  NAD (EC 1.5.1.15), encoded by JMCDPC_02237.
- 2 H+ + 5,10-Methylenetetrahydrofolate + NADH => 5-Methyltetrahydrofolate + NAD+ in the cytosol. 5,10-methylenetetrahydrofolate reductase (NADH) (EC 1.5.1.20), encoded by JMCDPC_04592.
- 2 H+ + 5,10-Methylenetetrahydrofolate + NADPH => 5-Methyltetrahydrofolate + NADP+ in the cytosol. 5 10 methylenetetrahydrofolatereductase  NADPH (EC 1.5.1.20), encoded by JMCDPC_04592.

Genes: JMCDPC_02273, JMCDPC_02380, JMCDPC_02677, JMCDPC_01070, JMCDPC_00847, JMCDPC_01442, JMCDPC_02430, JMCDPC_03779, JMCDPC_02817, JMCDPC_02676, JMCDPC_02675, JMCDPC_03221, JMCDPC_01652, JMCDPC_02812, JMCDPC_02237, JMCDPC_04592, JMCDPC_02344